One subsystem of iSynCJ816 (knicos/GEM), a genome-scale metabolic model of Synechocystis sp. PCC 6803: 12 reactions and 10 genes.

- GTP + 3 H2O -> 2,5-Diamino-6-(5-phospho-D-ribosylamino)pyrimidin-4(3H)-one + Formate + 2 H+ + Diphosphate in the cytosol. GTP cyclohydrolase II (EC 3.5.4.25), encoded by sll1894.
- 2,5-Diamino-6-(5-phospho-D-ribosylamino)pyrimidin-4(3H)-one + H2O -> 5-Amino-6-(5''-phosphoribosylamino)uracil + H+ + Ammonia in the cytosol. diaminohydroxyphosphoribosylaminopyrimidine deaminase (EC 3.5.4.26), encoded by slr0066.
- 5-Amino-6-(5''-phosphoribosylamino)uracil + H+ + NADPH -> 5-Amino-6-(5''-phospho-D-ribitylamino)uracil + NADP+ in the cytosol. 5-amino-6-(5-phosphoribosylamino)uracil reductase (EC 1.1.1.193), encoded by slr0066.
- 5-Amino-6-(5''-phospho-D-ribitylamino)uracil + H2O <-> 5-Amino-6-(1-D-ribitylamino)uracil + Orthophosphate in the cytosol. pyrimidine phosphatase (EC 3.1.3.-), encoded by sll0400.
- L-3,4-Dihydroxybutan-2-one 4-phosphate + 5-Amino-6-(1-D-ribitylamino)uracil -> 6,7-Dimethyl-8-(D-ribityl)lumazine + 2 H2O + Orthophosphate in the cytosol. riboflavin synthase (EC 2.5.1.-), encoded by sll1282.
- 2 6,7-Dimethyl-8-(D-ribityl)lumazine -> 5-Amino-6-(1-D-ribitylamino)uracil + Riboflavin in the cytosol. riboflavin synthase(b) (EC 2.5.1.9), encoded by sll0300.
- ATP + Riboflavin -> ADP + oxidized FMN + H+ in the cytosol. riboflavin kinase (EC 2.7.1.26), encoded by slr1882.
- ATP + oxidized FMN + H+ -> FAD + Diphosphate in the cytosol. FMN adenylyltransferase (EC 2.7.7.2), encoded by slr1882.
- Reduced FMN + NADP+ <-> oxidized FMN + H+ + NADPH in the cytosol. FMNH2 oxidoreductase (FMN) (EC 1.5.1.38), encoded by slr0945.
- oxidized FMN + H2O -> Orthophosphate + Riboflavin in the cytosol. acid phosphatase (FMN) (EC 3.1.3.2), encoded by sll1108.
- D-Ribulose 5-phosphate -> L-3,4-Dihydroxybutan-2-one 4-phosphate + Formate + H+ in the cytosol. 3,4-Dihydroxy-2-butanone-4-phosphate synthase (EC 1.4.99.12), encoded by sll1894.
- Reduced FMN + H+ + NADH + Oxygen -> Dimethylbenzimidazole + D-Erythrose 4-phosphate + H2O + NAD+ in the cytosol. 5,6-dimethylbenzimidazole synthase (NADH) (EC 1.14.99.40), encoded by slr1719 or slr0001.

Subsystem: Riboflavin metabolism